Sphingolipid Metabolism in an organism or community that the file does not name
Subsystem of iOpol (iAMB-RWTH-Aachen/Opol-GSMM), a genome-scale metabolic model of an organism or community that the file does not name. It holds 61 reactions and 16 genes.
The model file names no subsystems; reactions are grouped by the subsystem or pathway that their identifiers have in BiGG, VMH, KEGG or MetaCyc, so a group may be only a fragment of its pathway.

1. mannose-inositiol phophorylceramide synthase (ceramide-1, 24C), yeast-specific (MIPCS124_SC)
   GDP-D-mannose + Inositol phosphorylceramide, ceramide-1 (24C), yeast-specific -> H+ + GDP + mannose-inositol phosphorylceramide, ceramide-1 (24C), yeast-specific  (cytosol)
   Genes: OGAPODRAFT_15745

2. mannose-inositol phosphorylceramide synthase (ceramide-1, 26C), yeast-specific (MIPCS126_SC)
   GDP-D-mannose + Inositol phosphorylceramide, ceramide-1 (26C), yeast-specific -> H+ + GDP + mannose-inositol phosphorylceramide, ceramide-1 (26C), yeast-specific  (cytosol)
   Genes: OGAPODRAFT_15745

3. mannose-inositol phosphorylceramide synthase (ceramide-2, 24C), yeast-specific (MIPCS224_SC)
   GDP-D-mannose + Inositol phosphorylceramide, ceramide-2 (24C), yeast-specific -> H+ + GDP + mannose-inositol phosphorylceramide, ceramide-2 (24C), yeast-specific  (cytosol)
   Genes: OGAPODRAFT_15745

4. mannose-inositol phosphorylceramide synthase (ceramide-2, 26C), yeast-specific (MIPCS226_SC)
   GDP-D-mannose + Inositol phosphorylceramide, ceramide-2 (26C), yeast-specific -> H+ + GDP + mannose-inositol phosphorylceramide, ceramide-2 (26C), yeast-specific  (cytosol)
   Genes: OGAPODRAFT_15745

5. mannose-inositol phosphorylceramide synthase (ceramide-3, 24C), yeast-specific (MIPCS324_SC)
   GDP-D-mannose + Inositol phosphorylceramide, ceramide-3 (24C), yeast-specific -> H+ + GDP + mannose-inositol phosphorylceramide, ceramide-3 (24C), yeast-specific  (cytosol)
   Genes: OGAPODRAFT_15745

6. Average mannose-inositol phosphorylceramide (MIPCavg)
   0.5798 mannose-inositol phosphorylceramide, ceramide-3 (24C), yeast-specific + 0.3617 mannose-inositol phosphorylceramide, ceramide-3 (26C) + 0.0354 mannose-inositol phosphorylceramide, ceramide-4 (24C), yeast-specific + 0.0231 mannose-inositol phosphorylceramide, ceramide-4 (26C), yeast-specific -> average mannose-inositol phosphorylceramide  (cytosol)

7. Sphingolipid composition (SPHLIPIDS)
   0.0508 Average ceramide + 0.2203 Average glucosylceramide + 0.243 Average Inositol phosphorylceramide + 0.243 Average mannose-(inositol-P)2-ceramide + 0.243 average mannose-inositol phosphorylceramide -> Sphingolipids  (cytosol)

8. mannose-inositol phosphorylceramide synthase (ceramide-3, 26C), yeast-specific (MIPCS326_SC)
   GDP-D-mannose + Inositol phosphorylceramide, ceramide-3 (26C), yeast-specific -> H+ + GDP + mannose-inositol phosphorylceramide, ceramide-3 (26C)  (cytosol)
   Genes: OGAPODRAFT_15745

9. Ceramidase (cer1_24) (CERASE124), EC 3.5.1.23
   H2O + Ceramide-1 (Sphinganine:n-C24:0) -> Sphinganine + tetracosanoate  (cytosol)
   Genes: OGAPODRAFT_16270 or OGAPODRAFT_99603

10. Ceramide-1 synthase (16C) (CERS116), EC 2.3.1.24
   Sphinganine + Palmitoyl-CoA -> H+ + CoA + Ceramide-1 (Sphinganine:n-C16:0)  (cytosol)
   Genes: OGAPODRAFT_15598

11. Ceramidase (cer1_16) (CERASE116), EC 3.5.1.23
   H2O + Ceramide-1 (Sphinganine:n-C16:0) -> Hexadecanoate + Sphinganine  (cytosol)
   Genes: OGAPODRAFT_16270 or OGAPODRAFT_99603

12. Ceramide-1 synthase (18C) (CERS118), EC 2.3.1.24
   Sphinganine + Stearoyl-CoA -> H+ + CoA + Ceramide-1 (Sphinganine:n-C18:0)  (cytosol)
   Genes: OGAPODRAFT_15598

13. Ceramidase (cer1_18) (CERASE118), EC 3.5.1.23
   H2O + Ceramide-1 (Sphinganine:n-C18:0) -> Sphinganine + octadecanoate  (cytosol)
   Genes: OGAPODRAFT_16270 or OGAPODRAFT_99603

14. Ceramide delta-4 desaturase (C18:0) (CER4DS18), EC 1.14.-.-
   Ceramide-1 (Sphinganine:n-C18:0) + NADP -> H+ + Ceramide-1 (Sphinganine:n-C18:1) + NADPH  (cytosol)
   Genes: OGAPODRAFT_15037

15. Ceramidase (cer18d4) (CERASE18d4), EC 3.5.1.23
   H2O + Ceramide-1 (Sphinganine:n-C18:1) -> sphingosine + octadecanoate  (cytosol)
   Genes: OGAPODRAFT_16270 or OGAPODRAFT_99603

16. Sphingosine kinase (SPHK21c), EC 2.7.1.91
   ATP + sphingosine -> ADP + H+ + sphingosine 1-phosphate  (cytosol)
   Genes: OGAPODRAFT_90970

17. Sphingosine phosphate lyase (SGPL12), EC 4.1.2.27
   sphingosine 1-phosphate -> Ethanolamine phosphate + Hexadecenal  (cytosol)
   Genes: OGAPODRAFT_95083

18. hexadecanal:NADP+ delta2-oxidoreductase (HXDCEALR), EC 1.3.1.27
   H+ + NADPH + Hexadecenal <-> NADP + Hexadecanal  (cytosol)
   Genes: OGAPODRAFT_15704

19. Ceramide delta-8 desaturase (C18:1) (CER8DS18)
   Ceramide-1 (Sphinganine:n-C18:1) + NADP -> H+ + NADPH + Ceramide-1 (Sphinganine:n-C18:2)  (cytosol)
   Genes: OGAPODRAFT_83835

20. Average ceramide (CERavg)
   0.05979 Ceramide-1 (Sphinganine:n-C18:0) + 0.03923 Ceramide-1 (Sphinganine:n-C16:1) + 0.15172 Ceramide-1 (Sphinganine:n-C18:1) + 0.01136 Ceramide-2' (Sphinganine:n-C16:1OH) + 0.12008 Ceramide-2' (Sphinganine:n-C18:1OH) + 0.03913 Ceramide-2' (Sphinganine:n-C18:2OH) + 0.02215 Ceramide-1 (Sphinganine:n-C16:2) + 0.06015 Ceramide-1 (Sphinganine:n-C18:2) + 0.05362 Phytoceramide(C18:C24) + 0.01888 Phytoceramide(C18:C26) + 0.27266 Ceramide-3 (Phytosphingosine:n-C24:0OH) + 0.15123 Ceramide-3 (Phytosphingosine:n-C26:0OH) -> Average ceramide  (cytosol)

21. Ceramide-2' synthase (18C) (CERS2d18)
   H+ + Ceramide-1 (Sphinganine:n-C18:0) + NADPH + Oxygen -> H2O + NADP + Ceramide-2' (Sphinganine:n-C18:0OH)  (cytosol)
   Genes: OGAPODRAFT_15994

22. Glucoceramide synthase (C18OH:0) (GLCCERS18), EC 2.4.1.80
   UDP-glucose + Ceramide-2' (Sphinganine:n-C18:0OH) -> H+ + UDP + Glucosylceramide (18:0;2/18:0;1)  (cytosol)
   Genes: OGAPODRAFT_97991

23. Average glucoceramide (GLCCERavg)
   0.05929 Glucosylceramide (18:2;2/16:0;1) + 0.05758 Glucosylceramide (19:2;2/16:0;1) + 0.02209 Glucosylceramide (18:0;2/18:0;1) + 0.03422 Glucosylceramide (18:1;2/18:0;1) + 0.22541 Glucosylceramide (18:2;2/18:0;1) + 0.60141 Glucosylceramide (19:2;2/18:0;1) -> Average glucosylceramide  (cytosol)

24. Ceramide delta-4 desaturase (C18OH) (CER4DS2d18), EC 1.14.-.-
   NADP + Ceramide-2' (Sphinganine:n-C18:0OH) -> H+ + NADPH + Ceramide-2' (Sphinganine:n-C18:1OH)  (cytosol)
   Genes: OGAPODRAFT_15037

25. Glucoceramide synthase (C18OH:1) (GLCCERS18d4), EC 2.4.1.80
   UDP-glucose + Ceramide-2' (Sphinganine:n-C18:1OH) -> H+ + UDP + Glucosylceramide (18:1;2/18:0;1)  (cytosol)
   Genes: OGAPODRAFT_97991

26. Ceramide delta-8 desaturase (C18OH:1) (CER8DS2d18)
   NADP + Ceramide-2' (Sphinganine:n-C18:1OH) -> H+ + NADPH + Ceramide-2' (Sphinganine:n-C18:2OH)  (cytosol)
   Genes: OGAPODRAFT_83835

27. Glucoceramide synthase (C18OH:2) (GLCCERS18d8), EC 2.4.1.80
   UDP-glucose + Ceramide-2' (Sphinganine:n-C18:2OH) -> H+ + UDP + Glucosylceramide (18:2;2/18:0;1)  (cytosol)
   Genes: OGAPODRAFT_97991

28. Ceramide C9 methylase (C18OH:2) (CER9MET18)
   Ceramide-2' (Sphinganine:n-C18:2OH) + S-Adenosyl-L-methionine -> H+ + Ceramide-2' (Sphinganine:n-C18OH:2:9-CH3) + S-Adenosyl-L-homocysteine  (cytosol)
   Genes: OGAPODRAFT_91870

29. Glucoceramide synthase (C18OH:2:9m) (GLCCERS18m9), EC 2.4.1.80
   UDP-glucose + Ceramide-2' (Sphinganine:n-C18OH:2:9-CH3) -> H+ + UDP + Glucosylceramide (19:2;2/18:0;1)  (cytosol)
   Genes: OGAPODRAFT_97991

30. Inositol phosphorylceramide synthase (ceramide-1, 18C), yeast-specific (IPCS118_PP)
   Ceramide-1 (Sphinganine:n-C18:0) + phosphatidyl-1D-myo-inositol, yeast-specific -> 1,2-Diacylglycerol, yeast-specific + Inositol phosphorylceramide, ceramide-1 (18C), yeast-specific  (cytosol)
   Genes: OGAPODRAFT_16414

31. inositol phosphorylceramide, ceramide-1 (18C) phospholipase C (IPC118PLC_PP)
   H2O + Inositol phosphorylceramide, ceramide-1 (18C), yeast-specific -> H+ + Ceramide-1 (Sphinganine:n-C18:0) + 1D-myo-Inositol 1-phosphate  (cytosol)
   Genes: OGAPODRAFT_11046

32. Average inositol phosphorylceramide (IPCavg)
   0.017 Inositol phosphorylceramide, ceramide-2 (24C), yeast-specific + 0.0137 Inositol phosphorylceramide, ceramide-2 (26C), yeast-specific + 0.4296 Inositol phosphorylceramide, ceramide-3 (24C), yeast-specific + 0.3691 Inositol phosphorylceramide, ceramide-3 (26C), yeast-specific + 0.0995 Inositol phosphorylceramide, ceramide-1 (18C), yeast-specific + 0.0364 Inositol phosphorylceramide, ceramide-4 (24C), yeast-specific + 0.0347 Inositol phosphorylceramide, ceramide-4 (26C), yeast-specific -> Average Inositol phosphorylceramide  (cytosol)

33. Ceramide delta-4 desaturase (C16:0) (CER4DS16), EC 1.14.-.-
   Ceramide-1 (Sphinganine:n-C16:0) + NADP -> H+ + Ceramide-1 (Sphinganine:n-C16:1) + NADPH  (cytosol)
   Genes: OGAPODRAFT_15037

34. Ceramidase (cer16d4) (CERASE16d4), EC 3.5.1.23
   H2O + Ceramide-1 (Sphinganine:n-C16:1) -> sphingosine + Hexadecanoate  (cytosol)
   Genes: OGAPODRAFT_16270 or OGAPODRAFT_99603

35. Ceramide delta-8 desaturase (C16:1) (CER8DS16)
   Ceramide-1 (Sphinganine:n-C16:1) + NADP -> H+ + NADPH + Ceramide-1 (Sphinganine:n-C16:2)  (cytosol)
   Genes: OGAPODRAFT_83835

36. Ceramide-2' synthase (16C) (CERS2d16)
   H+ + Ceramide-1 (Sphinganine:n-C16:0) + NADPH + Oxygen -> H2O + NADP + Ceramide-2' (Sphinganine:n-C16:0OH)  (cytosol)
   Genes: OGAPODRAFT_15994

37. Ceramide delta-4 desaturase (C16OH) (CER4DS2d16), EC 1.14.-.-
   NADP + Ceramide-2' (Sphinganine:n-C16:0OH) -> H+ + NADPH + Ceramide-2' (Sphinganine:n-C16:1OH)  (cytosol)
   Genes: OGAPODRAFT_15037

38. Glucoceramide synthase (C16OH:1) (GLCCERS16d4), EC 2.4.1.80
   UDP-glucose + Ceramide-2' (Sphinganine:n-C16:1OH) -> H+ + UDP + Glucosylceramide (18:1;2/16:0;1)  (cytosol)
   Genes: OGAPODRAFT_97991

39. Ceramide delta-8 desaturase (C16OH:1) (CER8DS2d16)
   NADP + Ceramide-2' (Sphinganine:n-C16:1OH) -> H+ + NADPH + Ceramide-2' (Sphinganine:n-C16:2OH)  (cytosol)
   Genes: OGAPODRAFT_83835

40. Glucoceramide synthase (C16OH:2) (GLCCERS16d8), EC 2.4.1.80
   UDP-glucose + Ceramide-2' (Sphinganine:n-C16:2OH) -> H+ + UDP + Glucosylceramide (18:2;2/16:0;1)  (cytosol)
   Genes: OGAPODRAFT_97991

41. Ceramide C9 methylase (C16OH:2) (CER9MET16)
   Ceramide-2' (Sphinganine:n-C16:2OH) + S-Adenosyl-L-methionine -> H+ + Ceramide-2' (Sphinganine:n-C16OH:2:9-CH3) + S-Adenosyl-L-homocysteine  (cytosol)
   Genes: OGAPODRAFT_91870

42. Glucoceramide synthase (C16OH:2:9m) (GLCCERS16m9), EC 2.4.1.80
   UDP-glucose + Ceramide-2' (Sphinganine:n-C16OH:2:9-CH3) -> H+ + UDP + Glucosylceramide (19:2;2/16:0;1)  (cytosol)
   Genes: OGAPODRAFT_97991

43. Inositol phosphorylceramide synthase (ceramide-1, 16C), yeast-specific (IPCS116_PP)
   Ceramide-1 (Sphinganine:n-C16:0) + phosphatidyl-1D-myo-inositol, yeast-specific -> 1,2-Diacylglycerol, yeast-specific + Inositol phosphorylceramide, ceramide-1 (16C), yeast-specific  (cytosol)
   Genes: OGAPODRAFT_16414

44. inositol phosphorylceramide, ceramide-1 (16C) phospholipase C (IPC116PLC_PP)
   H2O + Inositol phosphorylceramide, ceramide-1 (16C), yeast-specific -> H+ + Ceramide-1 (Sphinganine:n-C16:0) + 1D-myo-Inositol 1-phosphate  (cytosol)
   Genes: OGAPODRAFT_11046

45. Ceramidase (cer1_26) (CERASE126), EC 3.5.1.23
   H2O + Ceramide-1 (Sphinganine:n-C26:0) -> hexacosanoate + Sphinganine  (cytosol)
   Genes: OGAPODRAFT_16270 or OGAPODRAFT_99603

46. sphingoid base-phosphate phosphatase (sphingosine 1-phosphate), endoplasmic reticulum (SBPP3er), EC 3.1.3.4
   H2O + sphingosine 1-phosphate -> Phosphate + sphingosine  (endoplasmic reticulum)
   Genes: OGAPODRAFT_76440

47. Ceramide-4 synthase (24C) (CERS424)
   H+ + NADPH + Oxygen + Ceramide-3 (Phytosphingosine:n-C24:0OH) -> H2O + NADP + Ceramide-4 (Phytosphingosine:n-C24:0:2OH)  (cytosol)
   Genes: OGAPODRAFT_15994

48. Inositol phosphorylceramide synthase (ceramide-4, 24C), yeast-specific (IPCS424_PP)
   Ceramide-4 (Phytosphingosine:n-C24:0:2OH) + phosphatidyl-1D-myo-inositol, yeast-specific -> 1,2-Diacylglycerol, yeast-specific + Inositol phosphorylceramide, ceramide-4 (24C), yeast-specific  (cytosol)
   Genes: OGAPODRAFT_16414

49. inositol phosphorylceramide, ceramide-4 (24C) phospholipase C (IPC424PLC_PP)
   H2O + Inositol phosphorylceramide, ceramide-4 (24C), yeast-specific -> H+ + Ceramide-4 (Phytosphingosine:n-C24:0:2OH) + 1D-myo-Inositol 1-phosphate  (cytosol)
   Genes: OGAPODRAFT_11046

50. mannose-inositol phosphorylceramide synthase (ceramide-4, 24C), yeast-specific (MIPCS424_SC)
   GDP-D-mannose + Inositol phosphorylceramide, ceramide-4 (24C), yeast-specific -> H+ + GDP + mannose-inositol phosphorylceramide, ceramide-4 (24C), yeast-specific  (cytosol)
   Genes: OGAPODRAFT_15745

51. mannose-(inositol-P)2-ceramide synthase (ceramide-4, 24C), yeast specific (mip2cs424_pp)
   phosphatidyl-1D-myo-inositol, yeast-specific + mannose-inositol phosphorylceramide, ceramide-4 (24C), yeast-specific -> 1,2-Diacylglycerol, yeast-specific + mannose-(inositol-P)2-ceramide, ceramide-4 (24C), yeast-specific  (cytosol)
   Genes: OGAPODRAFT_16571

52. Mannose-(inositol-P)2-ceramide, ceramide-4 (24C) phospholipase C (mip2c424plc_pp)
   H2O + mannose-(inositol-P)2-ceramide, ceramide-4 (24C), yeast-specific -> H+ + Ceramide-4 (Phytosphingosine:n-C24:0:2OH) + Mannose-(inositol-P)2  (cytosol)
   Genes: OGAPODRAFT_11046

53. Average mannose-(inositol-P)2-ceramide (MIP2Cavg)
   0.0107 mannose-(inositol-P)2-ceramide, ceramide-4 (24C), yeast-specific + 0.5881 mannose-(inositol-P)2-ceramide, ceramide-3 (24C), yeast-specific + 0.4012 mannose-(inositol-P)2-ceramide, ceramide-3 (26C), yeast-specific -> Average mannose-(inositol-P)2-ceramide  (cytosol)

54. Mannose-inositol phosphorylceramide, ceramide-4 (24C) phospholipase C (mipc424plc_pp)
   H2O + mannose-inositol phosphorylceramide, ceramide-4 (24C), yeast-specific -> H+ + Ceramide-4 (Phytosphingosine:n-C24:0:2OH) + mannose-1D-myo-Inositol 1-phosphate  (cytosol)
   Genes: OGAPODRAFT_11046

55. Ceramide-4 synthase (26C) (CERS426)
   H+ + NADPH + Oxygen + Ceramide-3 (Phytosphingosine:n-C26:0OH) -> H2O + NADP + Ceramide-4 (Phytosphingosine:n-C26:0:2OH)  (cytosol)
   Genes: OGAPODRAFT_15994

56. Inositol phosphoryceramide synthase (ceramide-4, 26C), yeast-specific (IPCS426_PP)
   Ceramide-4 (Phytosphingosine:n-C26:0:2OH) + phosphatidyl-1D-myo-inositol, yeast-specific -> 1,2-Diacylglycerol, yeast-specific + Inositol phosphorylceramide, ceramide-4 (26C), yeast-specific  (cytosol)
   Genes: OGAPODRAFT_16414

57. inositol phosphorylceramide, ceramide-4 (26C) phospholipase C (IPC426PLC_PP)
   H2O + Inositol phosphorylceramide, ceramide-4 (26C), yeast-specific -> H+ + Ceramide-4 (Phytosphingosine:n-C26:0:2OH) + 1D-myo-Inositol 1-phosphate  (cytosol)
   Genes: OGAPODRAFT_11046

58. mannose-inositol phosphorylceramide synthase (ceramide-4, 26C), yeast-specific (MIPCS426_SC)
   GDP-D-mannose + Inositol phosphorylceramide, ceramide-4 (26C), yeast-specific -> H+ + GDP + mannose-inositol phosphorylceramide, ceramide-4 (26C), yeast-specific  (cytosol)
   Genes: OGAPODRAFT_15745

59. mannose-(inositol-P)2-ceramide synthase (ceramide-4, 26C), yeast-specific (mip2cs426_pp)
   phosphatidyl-1D-myo-inositol, yeast-specific + mannose-inositol phosphorylceramide, ceramide-4 (26C), yeast-specific -> 1,2-Diacylglycerol, yeast-specific + mannose-(inositol-P)2-ceramide, ceramide-4 (26C), yeast-specific  (cytosol)
   Genes: OGAPODRAFT_16571

60. Mannose-(inositol-P)2-ceramide, ceramide-4 (26C) phospholipase C (mip2c426plc_pp)
   H2O + mannose-(inositol-P)2-ceramide, ceramide-4 (26C), yeast-specific -> H+ + Ceramide-4 (Phytosphingosine:n-C26:0:2OH) + Mannose-(inositol-P)2  (cytosol)
   Genes: OGAPODRAFT_11046

61. Mannose-inositol phosphorylceramide, ceramide-4 (26C) phospholipase C (mipc426plc_pp)
   H2O + mannose-inositol phosphorylceramide, ceramide-4 (26C), yeast-specific -> H+ + Ceramide-4 (Phytosphingosine:n-C26:0:2OH) + mannose-1D-myo-Inositol 1-phosphate  (cytosol)
   Genes: OGAPODRAFT_11046

Genes: OGAPODRAFT_15745, OGAPODRAFT_90970, OGAPODRAFT_16270, OGAPODRAFT_99603, OGAPODRAFT_97991, OGAPODRAFT_15598, OGAPODRAFT_15037, OGAPODRAFT_83835, OGAPODRAFT_91870, OGAPODRAFT_76440, OGAPODRAFT_95083, OGAPODRAFT_15704, OGAPODRAFT_15994, OGAPODRAFT_11046, OGAPODRAFT_16414, OGAPODRAFT_16571